ModelinRefCondition_mlthf_c (bgoli/cbmpy-dev): Alternate Carbon Metabolism
Organism: an organism or community that the file does not name
19 reactions.
The model file names no subsystems; reactions are grouped by the subsystem or pathway that their identifiers have in BiGG, VMH, KEGG or MetaCyc, so a group may be only a fragment of its pathway.

1. UDPglucose--hexose-1-phosphate uridylyltransferase (UGLT), EC 2.7.7.12
   alpha-D-Galactose 1-phosphate + UDPglucose <-> UDPgalactose + D-Glucose 1-phosphate  (cytosol)

2. phosphoglucomutase (PGMT), EC 5.4.2.2, 5.4.2.5, 5.4.2.8
   D-Glucose 1-phosphate <-> D-Glucose 6-phosphate  (cytosol)

3. UDPglucose 4-epimerase (UDPG4E), EC 5.1.3.2
   UDPglucose <-> UDPgalactose  (cytosol)

4. lacaldehyde reductase (S-propane-1,2-diol forming) (LCARS), EC 1.1.1.77
   H+ + Nicotinamide adenine dinucleotide - reduced + L-Lactaldehyde <-> Nicotinamide adenine dinucleotide + (S)-Propane-1,2-diol  (cytosol)

5. D-fructokinase // D-fructose(D-mannose)kinase // fructokinase // fructokinase (phosphorylating) (HEX7), EC 2.7.1.1, 2.7.1.4
   ATP + D-Fructose -> ADP + H+ + D-Fructose 6-phosphate  (cytosol)

6. mannose-6-phosphate isomerase (MAN6PI), EC 5.3.1.8
   D-Mannose 6-phosphate <-> D-Fructose 6-phosphate  (cytosol)

7. phosphopentomutase (PPM), EC 5.4.2, 5.4.2.2, 5.4.2.7
   alpha-D-Ribose 1-phosphate <-> alpha-D-Ribose 5-phosphate  (cytosol)

8. Phosphoglycolate phosphatase (PGLYCP), EC 3.1.3.18
   H2O + 2-Phosphoglycolate -> Phosphate + Glycolate  (cytosol)

9. phosphomannomutase (PMANM), EC 5.4.2.8
   D-Mannose 1-phosphate <-> D-Mannose 6-phosphate  (cytosol)

10. Deoxyribokinase (DRBK), EC 2.7.1.15
   ATP + Deoxyribose -> ADP + H+ + 2-Deoxy-D-ribose 5-phosphate  (cytosol)

11. deoxyribose-phosphate aldolase (DRPA), EC 4.1.2.4
   2-Deoxy-D-ribose 5-phosphate -> Acetaldehyde + Glyceraldehyde 3-phosphate  (cytosol)

12. alcohol dehydrogenase (glycerol) (ALCD19), EC 1.1.1.21, 1.1.1.72
   H+ + Nicotinamide adenine dinucleotide - reduced + D-Glyceraldehyde <-> Nicotinamide adenine dinucleotide + Glycerol  (cytosol)

13. Glycerol dehydrogenase (GLYCDx), EC 1.1.1.6
   Nicotinamide adenine dinucleotide + Glycerol -> H+ + Nicotinamide adenine dinucleotide - reduced + Dihydroxyacetone  (cytosol)

14. glycerol kinase (GLYK), EC 2.7.1.30
   ATP + Glycerol -> ADP + H+ + Glycerol 3-phosphate  (cytosol)

15. glycerol-3-phosphate dehydrogenase (NAD) (G3PD2), EC 1.1.1.94
   Nicotinamide adenine dinucleotide + Glycerol 3-phosphate <-> H+ + Nicotinamide adenine dinucleotide - reduced + Dihydroxyacetone phosphate  (cytosol)

16. Phosphofructokinase (2) (PFK_2), EC 2.7.1.11, 2.7.1.144, 2.7.1.56
   ATP + D-Tagatose 6-phosphate -> ADP + H+ + D-Tagatose 1,6-biphosphate  (cytosol)

17. Cytidine hydrolase (CYTDH), EC 3.2.2.3, 3.2.2.8
   H2O + Cytidine -> Cytosine + D-Ribose  (cytosol)

18. ribokinase (RBK), EC 2.7.1.15
   ATP + D-Ribose -> ADP + H+ + alpha-D-Ribose 5-phosphate  (cytosol)

19. tartronate semialdehyde reductase (TRSARr), EC 1.1.1, 1.1.1.60
   H+ + Nicotinamide adenine dinucleotide - reduced + 2-Hydroxy-3-oxopropanoate <-> Nicotinamide adenine dinucleotide + (R)-Glycerate  (cytosol)